SRR9220300.asm1 (Gibbons-Lab/2021_microbiome_course_data): Oxidative Phosphorylation
Organism: an organism or community that the file does not name
13 reactions and 17 genes.
The model file names no subsystems; reactions are grouped by the subsystem or pathway that their identifiers have in BiGG, VMH, KEGG or MetaCyc, so a group may be only a fragment of its pathway.

1. ATP synthase (four protons for one ATP) (periplasm) (ATPS4rpp), EC 3.6.3.14
   ADP [cytosol] + 4 H+ [periplasm] + Phosphate [cytosol] ⇌ ATP [cytosol] + H2O [cytosol] + 3 H+ [cytosol]
   Genes: (k141_72_66 and k141_72_70 and k141_72_72) or (k141_72_70 and k141_72_71 and k141_72_72) or (k141_72_66 and k141_72_70 and k141_72_71 and k141_72_72)
   MetaNetX MNXR96136

2. Calcium transport via ABC system (CA2abc), EC 3.6.3.8
   ATP [cytosol] + Calcium [extracellular space] + H2O [cytosol] → ADP [cytosol] + Calcium [cytosol] + H+ [cytosol] + Phosphate [cytosol]
   Genes: k141_75_12
   Rhea 18105, 18106; MetaNetX MNXR96434

3. Cytochrome oxidase bd (menaquinol-8: 2 protons) (periplasm) (CYTBD2pp)
   2 H+ [cytosol] + Menaquinol 8 [cytosol] + 0.5 O2 [cytosol] → H2O [cytosol] + 2 H+ [periplasm] + Menaquinone 8 [cytosol]
   Genes: k141_35_2 and k141_72_164
   MetaNetX MNXR97032

4. NADH dehydrogenase (ubiquinone-8 ) (NADH5)
   H+ + Nicotinamide adenine dinucleotide - reduced + Ubiquinone-8 → Nicotinamide adenine dinucleotide + Ubiquinol-8  (cytosol)
   Genes: k141_25_13
   Rhea 29107, 29108; MetaNetX MNXR101872

5. NADPH Quinone Reductase (Ubiquinone-8) (NADPHQR2)
   H+ + Nicotinamide adenine dinucleotide phosphate - reduced + Ubiquinone-8 → Nicotinamide adenine dinucleotide phosphate + Ubiquinol-8  (cytosol)
   Genes: k141_25_13
   Rhea 29111, 29112; MetaNetX MNXR101891

6. NAD transhydrogenase (NADTRHD), EC 1.6.1.1, 1.6.1.2, 1.6.1.3
   Nicotinamide adenine dinucleotide + Nicotinamide adenine dinucleotide phosphate - reduced → Nicotinamide adenine dinucleotide - reduced + Nicotinamide adenine dinucleotide phosphate  (cytosol)
   Genes: k141_57_114 or (k141_57_114 and k141_57_116) or (k141_57_114 and k141_57_115 and k141_57_116)
   Rhea 11692, 11693; KEGG R00112; MetaNetX MNXR101898

7. Polyphosphate kinase (PPK)
   ATP + Phosphate → ADP + Diphosphate  (cytosol)
   Genes: k141_27_10 or k141_49_19

8. Polyphosphate kinase (PPK2)
   ATP + Diphosphate → ADP + Inorganic triphosphate  (cytosol)
   Genes: k141_27_10 or k141_49_19

9. Succinate dehyrdogenase (SUCD4)
   Flavin adenine dinucleotide reduced + Ubiquinone-8 → Flavin adenine dinucleotide oxidized + Ubiquinol-8  (cytosol)
   Genes: k141_57_28
   MetaNetX MNXR104630

10. Succinate dehydrogenase (irreversible) (SUCDi)
   Ubiquinone-8 + Succinate → Fumarate + Ubiquinol-8  (cytosol)
   Genes: k141_57_28
   Rhea 29187, 29188; MetaNetX MNXR99641

11. Tetrathionate Dehydrogenase ubiquinone 8  periplasm (TETDHpp3)
   Ubiquinol-8 [cytosol] + Tetrathionate [periplasm] → 2 H+ [periplasm] + Ubiquinone-8 [cytosol] + 2 Thiosulfate [periplasm]
   MetaNetX MNXR104781

12. NAD(P) transhydrogenase (periplasm) (THD2pp), EC 1.6.1.1
   2 H+ [periplasm] + Nicotinamide adenine dinucleotide - reduced [cytosol] + Nicotinamide adenine dinucleotide phosphate [cytosol] → 2 H+ [cytosol] + Nicotinamide adenine dinucleotide [cytosol] + Nicotinamide adenine dinucleotide phosphate - reduced [cytosol]
   Genes: k141_57_114 and k141_57_116
   MetaNetX MNXR104805

13. Thioredoxin reductase (NADPH) (TRDR), EC 1.6.4.5, 1.8.1.9
   H+ + Nicotinamide adenine dinucleotide phosphate - reduced + Oxidized thioredoxin → Nicotinamide adenine dinucleotide phosphate + Reduced thioredoxin  (cytosol)
   Genes: k141_63_58 or k141_76_23 or k141_79_8 or (k141_63_58 and k141_76_23)
   KEGG R02016; MetaNetX MNXR104766

Genes: k141_72_66, k141_72_70, k141_72_72, k141_72_71, k141_75_12, k141_35_2, k141_72_164, k141_25_13, k141_57_114, k141_57_116, k141_57_115, k141_27_10, k141_49_19, k141_57_28, k141_63_58, k141_76_23, k141_79_8